Path2Models BMID000000140619: Reactions with no subsystem (part 5 of 7)
Organism: Bacillus cereus F837/76
830 reactions and 628 genes.

- H(+) + ATP + 2,3-dihydroxybenzoate <=> diphosphate(3-) + 2,3-dihydroxybenzoyl 5'-adenylate(1-) in the intracellular. ATP:2,3-dihydroxybenzoate adenylyltransferase (EC 2.7.7.58), encoded by MetaCyc_GHGC_2358_MONOMER.
- AMP + 2,3-dihydroxybenzoate-VibB <=> 2,3-dihydroxybenzoyl 5'-adenylate(1-) + a VibB aryl-carrier protein in the intracellular. MNXR21147_i, no gene assigned.
- 2 H2O + dihydroxyphenyl-5-methyloxazoline-VibF + a VibB aryl-carrier protein <=> L-threonine zwitterion + 2,3-dihydroxybenzoate-VibB + a NRPS VibF in the intracellular. MNXR21145_i, no gene assigned.
- bis(3-azaniumylpropyl)azanium + 2,3-dihydroxybenzoate-VibB <=> norspermidine-2,3-dihydroxybenzoate + H2O + a VibB aryl-carrier protein in the intracellular. MNXR21146_i, no gene assigned.
- norspermidine-2,3-dihydroxybenzoate + dihydroxyphenyl-5-methyloxazoline-VibF <=> dihydroxyphenyl-5-methyloxazoline-norspermidine-2,3-dihydroxybenzoate + a NRPS VibF in the intracellular. MNXR21148_i, no gene assigned.
- vibriobactin + a NRPS VibF <=> dihydroxyphenyl-5-methyloxazoline-norspermidine-2,3-dihydroxybenzoate + dihydroxyphenyl-5-methyloxazoline-VibF in the intracellular. MNXR21149_i, no gene assigned.
- 4-fluoro-L-threonine zwitterion + acetaldehyde <=> L-threonine zwitterion + fluoroacetaldehyde in the intracellular. fluoroacetaldehyde:L-threonine aldehydetransferase (EC 2.2.1.8), no gene assigned.
- fluoroacetaldehyde + glycerone phosphate <=> 5-fluoro-5-deoxy-d-ribulose-1-phosphate in the intracellular. MNXR21689_i, no gene assigned.
- 5-fluoro-5-deoxy-D-ribose-1-phosphate <=> 5-fluoro-5-deoxy-d-ribulose-1-phosphate in the intracellular. MNXR21688_i (EC 5.3.1.-), encoded by MetaCyc_GHGC_393_MONOMER.
- 2'-deoxyribonucleoside triphosphate + DNA <=> diphosphate(3-) + DNA in the intracellular. Deoxynucleoside triphosphate:DNA deoxynucleotidyltransferase (EC 2.7.7.31, 2.7.7.49, 2.7.7.7), encoded by MetaCyc_GHGC_5571_MONOMER or MetaCyc_GHGC_2_MONOMER or MetaCyc_GHGC_25_MONOMER or MetaCyc_GHGC_1601_MONOMER or MetaCyc_GHGC_2367_MONOMER or MetaCyc_GHGC_2633_MONOMER or MetaCyc_GHGC_3215_MONOMER or MetaCyc_GHGC_3583_MONOMER or MetaCyc_GHGC_3790_MONOMER or MetaCyc_GHGC_3792_MONOMER or MetaCyc_GHGC_4122_MONOMER or MetaCyc_GHGC_4300_MONOMER or MetaCyc_GHGC_4557_MONOMER or MetaCyc_GHGC_4595_MONOMER or MetaCyc_GHGC_4612_MONOMER.
- H2O + a RNA-DNA hybrid <=> DNA + a nucleoside monophosphate in the intracellular. MNXR61655_i (EC 3.1.26.4), encoded by MetaCyc_GHGC_1608_MONOMER or MetaCyc_GHGC_3811_MONOMER.
- DNA <=> a nucleoside monophosphate in the intracellular. MNXR37948_i (EC 3.1.11.-), encoded by MetaCyc_GHGC_5571_MONOMER or MetaCyc_GHGC_2367_MONOMER or MetaCyc_GHGC_3215_MONOMER or MetaCyc_GHGC_4122_MONOMER or MetaCyc_GHGC_4557_MONOMER.
- a tRNA precursor with a 5' extension and a short 3' extension <=> a tRNA precursor with a 5' extension + a nucleoside monophosphate in the intracellular. MNXR38001_i (EC 3.1.13.5), no gene assigned.
- ribonucleoside diphosphate + a tRNA precursor with a 5' extension <=> a tRNA precursor with a 5' extension and a short 3' extension + phosphate in the intracellular. MNXR37999_i (EC 2.7.7.56), encoded by MetaCyc_GHGC_1555_MONOMER or MetaCyc_GHGC_4486_MONOMER.
- a tRNA precursor with a 5' extension and a short 3' extension <=> a single-stranded RNA + a tRNA precursor with a short 3' extension in the intracellular. MNXR19665_i (EC 3.1.26.5), encoded by MetaCyc_GHGC_1624_MONOMER or MetaCyc_GHGC_3769_MONOMER or MetaCyc_GHGC_3952_MONOMER or MetaCyc_GHGC_4120_MONOMER or MetaCyc_GHGC_5513_MONOMER.
- RNase III mRNA processing substrate <=> RNase III processing product mRNA + 2 a single-stranded RNA in the intracellular. MNXR19663_i (EC 3.1.26.3), encoded by MetaCyc_GHGC_115_MONOMER or MetaCyc_GHGC_1624_MONOMER or MetaCyc_GHGC_3769_MONOMER or MetaCyc_GHGC_3822_MONOMER or MetaCyc_GHGC_3952_MONOMER or MetaCyc_GHGC_4120_MONOMER.
- RNase E mRNA processing substrate <=> RNase E processing product mRNA + a single-stranded RNA in the intracellular. MNXR24321_i (EC 3.1.26.12), encoded by MetaCyc_GHGC_1624_MONOMER or MetaCyc_GHGC_3769_MONOMER or MetaCyc_GHGC_3952_MONOMER or MetaCyc_GHGC_4120_MONOMER.
- RNase E degradation substrate mRNA <=> a single-stranded RNA in the intracellular. MNXR19661_i (EC 3.1.26.12), encoded by MetaCyc_GHGC_1624_MONOMER or MetaCyc_GHGC_3769_MONOMER or MetaCyc_GHGC_3952_MONOMER or MetaCyc_GHGC_4120_MONOMER.
- 5S rRNA + 2 a single-stranded RNA <=> 9S rRNA in the intracellular. MNXR24322_i (EC 3.1.26.12), encoded by MetaCyc_GHGC_1624_MONOMER or MetaCyc_GHGC_3769_MONOMER or MetaCyc_GHGC_3952_MONOMER or MetaCyc_GHGC_4120_MONOMER.
- a tRNA precursor with a 5' extension <=> a single-stranded RNA + an uncharged tRNA in the intracellular. MNXR24308_i (EC 3.1.26.5), encoded by MetaCyc_GHGC_1624_MONOMER or MetaCyc_GHGC_3769_MONOMER or MetaCyc_GHGC_3952_MONOMER or MetaCyc_GHGC_4120_MONOMER.
- RNase G degradation substrate mRNA <=> 2 a single-stranded RNA in the intracellular. MNXR24323_i (EC 3.1.26.12), encoded by MetaCyc_GHGC_1624_MONOMER or MetaCyc_GHGC_3769_MONOMER or MetaCyc_GHGC_3952_MONOMER or MetaCyc_GHGC_4120_MONOMER.
- ribonucleoside diphosphate + an uncharged tRNA <=> a tRNA precursor with a short 3' extension + phosphate in the intracellular. MNXR38000_i (EC 2.7.7.56), encoded by MetaCyc_GHGC_1555_MONOMER or MetaCyc_GHGC_4486_MONOMER.
- a tRNA precursor with a short 3' extension <=> an uncharged tRNA + a nucleoside monophosphate in the intracellular. MNXR38002_i (EC 3.1.13.5), no gene assigned.
- a tRNA precursor with a 5' extension and a long 3' trailer <=> a tRNA precursor with a 5' extension + a nucleoside monophosphate in the intracellular. MNXR37944_i (EC 3.1.13.1), encoded by MetaCyc_GHGC_4120_MONOMER.
- H2O + ribonucleoside triphosphate <=> H(+) + diphosphate(3-) + a nucleoside monophosphate in the intracellular. MNXR36946_i (EC 3.6.1.19), encoded by MetaCyc_GHGC_64_MONOMER or MetaCyc_GHGC_5072_MONOMER.
- DNA <=> DNA + a nucleoside monophosphate in the intracellular. MNXR36846_i (EC 3.1.11.2), encoded by MetaCyc_GHGC_422_MONOMER or MetaCyc_GHGC_3708_MONOMER.
- H2O + a nucleoside monophosphate <=> ribonucleoside + phosphate in the intracellular. 5'-ribonucleotide phosphohydrolase (EC 3.1.3.31, 3.1.3.5), encoded by MetaCyc_GHGC_2526_MONOMER or MetaCyc_GHGC_3082_MONOMER or MetaCyc_GHGC_4080_MONOMER.
- H2O + oligonucleotide <=> a nucleoside monophosphate + oligonucleotide in the intracellular. MNXR61670_i (EC 3.1.4.1), encoded by MetaCyc_GHGC_445_MONOMER.
- H2O + single-stranded DNA <=> a single-stranded oligodeoxyribonucleotide + a nucleoside monophosphate in the intracellular. MNXR61637_i (EC 3.1.11.6), encoded by MetaCyc_GHGC_4154_MONOMER or MetaCyc_GHGC_4155_MONOMER.
- a tRNA precursor with a 5' extension and a long 3' trailer <=> a tRNA precursor with a 5' extension and a short 3' extension + a nucleoside monophosphate in the intracellular. MNXR37998_i (EC 3.1.13.1), encoded by MetaCyc_GHGC_1624_MONOMER or MetaCyc_GHGC_3769_MONOMER or MetaCyc_GHGC_3952_MONOMER or MetaCyc_GHGC_4120_MONOMER.
- a polycistronic tRNA precursor <=> a tRNA precursor with a 5' extension and a short 3' extension + a polycistronic tRNA precursor in the intracellular. MNXR24313_i (EC 3.1.26.12), encoded by MetaCyc_GHGC_1624_MONOMER or MetaCyc_GHGC_3769_MONOMER or MetaCyc_GHGC_3952_MONOMER or MetaCyc_GHGC_4120_MONOMER.
- a polycistronic tRNA precursor <=> a polycistronic tRNA precursor + a tRNA precursor with a 5' extension and a long 3' trailer in the intracellular. MNXR24306_i (EC 3.1.26.12), encoded by MetaCyc_GHGC_1624_MONOMER or MetaCyc_GHGC_3769_MONOMER or MetaCyc_GHGC_3952_MONOMER or MetaCyc_GHGC_4120_MONOMER.
- a nucleoside monophosphate <=> RNase II degradation substrate mRNA in the intracellular. MNXR36848_i (EC 3.1.13.1), encoded by MetaCyc_GHGC_1624_MONOMER or MetaCyc_GHGC_3769_MONOMER or MetaCyc_GHGC_3952_MONOMER or MetaCyc_GHGC_4120_MONOMER.
- 5S rRNA precursor + 2 H2O <=> a mature 5S-rRNA + 2 oligonucleotide in the intracellular. MNXR61658_i (EC 3.1.26.8), encoded by MetaCyc_GHGC_47_MONOMER.
- H2O + DNA <=> a 5'-phospho terminated DNA + a 3'-hydroxy terminated DNA in the intracellular. MNXR61647_i (EC 3.1.21.7), encoded by MetaCyc_GHGC_46_MONOMER or MetaCyc_GHGC_250_MONOMER.
- DNA + 2,6-diamino-5-formamido-4-hydroxypyrimidine <=> a DNA containing ring-opened 7-methylguanine + H2O in the intracellular. MNXR36914_i (EC 3.2.2.23), encoded by MetaCyc_GHGC_4594_MONOMER.
- DNA + an alkylated nucleobase <=> an alkylated DNA + H2O in the intracellular. MNXR61738_i (EC 3.2.2.21), encoded by MetaCyc_GHGC_476_MONOMER or MetaCyc_GHGC_898_MONOMER or MetaCyc_GHGC_3711_MONOMER.
- DNA + NAD(+) + (deoxynucleotides)(m) <=> AMP + beta-nicotinamide D-ribonucleotide + (deoxynucleotides)(m) in the intracellular. MNXR61938_i (EC 6.5.1.2), encoded by MetaCyc_GHGC_351_MONOMER.
- diphosphate(3-) + AMP + deoxyribonucleotide <=> deoxyribonucleotide + ATP + (deoxynucleotides)(m) in the intracellular. MNXR61937_i (EC 6.5.1.1), encoded by MetaCyc_GHGC_351_MONOMER.
- H(+) + H2O + 8-oxo-dGTP <=> 2 H(+) + diphosphate(3-) + 8-oxo-dGMP in the intracellular. 8-oxo-dGTP diphosphohydrolase (EC 3.6.1.55), encoded by MetaCyc_GHGC_5149_MONOMER.
- diphosphate(3-) + RNA <=> RNA + ribonucleoside triphosphate in the intracellular. MNXR14612_i (EC 2.7.7.48, 2.7.7.6), encoded by MetaCyc_GHGC_127_MONOMER or MetaCyc_GHGC_163_MONOMER or MetaCyc_GHGC_5361_MONOMER.
- RNA + ribonucleoside diphosphate <=> RNA + phosphate in the intracellular. MNXR17217_i (EC 2.7.7.56, 2.7.7.8), encoded by MetaCyc_GHGC_1555_MONOMER or MetaCyc_GHGC_4486_MONOMER or MetaCyc_GHGC_3779_MONOMER.
- RNA + H2O <=> a 3' phosphooligonucleotide + nucleoside 3'-phosphate in the intracellular. MNXR61660_i (EC 3.1.27.1, 3.1.27.5), encoded by MetaCyc_GHGC_1624_MONOMER or MetaCyc_GHGC_3769_MONOMER or MetaCyc_GHGC_3952_MONOMER or MetaCyc_GHGC_4120_MONOMER.
- H2O + a nucleoside 2',3'-cyclic phosphate <=> H(+) + nucleoside 3'-phosphate in the intracellular. Nucleoside-2',3'-cyclic-phosphate 3'-nucleotidohydrolase (EC 3.1.4.16), encoded by MetaCyc_GHGC_3664_MONOMER or MetaCyc_GHGC_4103_MONOMER.
- H2O + ribonucleoside triphosphate <=> 2 H(+) + ribonucleoside diphosphate + phosphate in the intracellular. NTP phosphohydrolase (EC 3.6.1.15, 3.6.4.13), encoded by MetaCyc_GHGC_4485_MONOMER.
- H(+) + ATP + ribonucleoside diphosphate <=> ribonucleoside triphosphate + ADP in the intracellular. ATP:nucleoside-diphosphate phosphotransferase (EC 2.7.4.6), encoded by MetaCyc_GHGC_1534_MONOMER.
- H(+) + diphosphate(3-) + GTP <=> H(+) + guanosine 3'-diphosphate 5'-triphosphate + H2O in the intracellular. MNXR63945_i (EC 3.1.7.2), encoded by MetaCyc_GHGC_4383_MONOMER.
- H(+) + canavaninosuccinate + diphosphate(3-) + AMP <=> O-ureidohomoserine + ATP + L-aspartate(1-) in the intracellular. MNXR20784_i (EC 6.3.4.5), encoded by MetaCyc_GHGC_4644_MONOMER.
- carbamoyl phosphate(2-) + L-canaline <=> O-ureidohomoserine + phosphate in the intracellular. MNXR23556_i (EC 2.1.3.-), encoded by MetaCyc_GHGC_4108_MONOMER.
- H(+) + succinate(2-) + Iminoaspartate <=> L-aspartate(1-) + fumarate(2-) in the intracellular. MNXR55084_i (EC 1.4.3.-, 1.4.3.16), encoded by MetaCyc_GHGC_4408_MONOMER.
- L-canavanine + fumarate(2-) <=> canavaninosuccinate in the intracellular. MNXR22505_i (EC 4.3.2.1), encoded by MetaCyc_GHGC_3518_MONOMER or MetaCyc_GHGC_4643_MONOMER.
- succinate(2-) + a menaquinone <=> a menaquinol + fumarate(2-) in the intracellular. MNXR52112_i (EC 1.3.5.4), encoded by MetaCyc_GHGC_4521_MONOMER.
- a menaquinol + oxaloacetate <=> a menaquinone + (S)-malate in the intracellular. MNXR52452_i (EC 1.1.5.4), no gene assigned.
- 2 H(+) + nitrite + H2O + a menaquinone <=> 2 H(+) + nitrate + a menaquinol in the intracellular. MNXR52426_i (EC 1.7.5.1), encoded by MetaCyc_GHGC_2101_MONOMER or MetaCyc_GHGC_2102_MONOMER or MetaCyc_GHGC_2103_MONOMER or MetaCyc_GHGC_2104_MONOMER.
- protoporphyrinogen(2-) + 3 a menaquinone <=> 3 a menaquinol + Protoporphyrin in the intracellular. MNXR63934_i (EC 1.3.5.3), no gene assigned.
- nitrite + ferricytochrome <=> nitrate + ferrocytochrome in the intracellular. MNXR62049_i (EC 1.9.6.1), encoded by MetaCyc_GHGC_2101_MONOMER or MetaCyc_GHGC_2102_MONOMER or MetaCyc_GHGC_2103_MONOMER or MetaCyc_GHGC_2104_MONOMER.
- 2 H(+) + 3-oxocholest-4-en-26-oate + CoA + ATP <=> diphosphate(3-) + AMP + 3-oxocholest-4-en-26-oyl-CoA in the intracellular. MNXR62670_i (EC 6.2.1.3), encoded by MetaCyc_GHGC_902_MONOMER or MetaCyc_GHGC_1102_MONOMER or MetaCyc_GHGC_1900_MONOMER or MetaCyc_GHGC_1952_MONOMER or MetaCyc_GHGC_2898_MONOMER or MetaCyc_GHGC_3374_MONOMER or MetaCyc_GHGC_3600_MONOMER or MetaCyc_GHGC_4530_MONOMER.
- diphosphate(3-) + AMP + 3-[(3aS,4S,7aS)-7a-methyl-1,5-dioxo-octahydro-1H-inden-4-yl]propanoyl-CoA <=> CoA + ATP + 9,17-dioxo-1,2,3,4,10,19-hexanorandrostan-5-oate in the intracellular. MNXR22341_i (EC 6.2.1.3), encoded by MetaCyc_GHGC_902_MONOMER or MetaCyc_GHGC_1102_MONOMER or MetaCyc_GHGC_1900_MONOMER or MetaCyc_GHGC_1952_MONOMER or MetaCyc_GHGC_2898_MONOMER or MetaCyc_GHGC_3374_MONOMER or MetaCyc_GHGC_3600_MONOMER or MetaCyc_GHGC_4530_MONOMER.
- pristanate + CoA + ATP <=> pristanoyl-CoA + diphosphate(3-) + AMP in the intracellular. RXN66-484, encoded by MetaCyc_GHGC_902_MONOMER or MetaCyc_GHGC_1102_MONOMER or MetaCyc_GHGC_1900_MONOMER or MetaCyc_GHGC_1952_MONOMER or MetaCyc_GHGC_2898_MONOMER or MetaCyc_GHGC_3374_MONOMER or MetaCyc_GHGC_3600_MONOMER or MetaCyc_GHGC_4530_MONOMER.
- 2-Amino-4-hydroxy-6-hydroxymethyl-7,8-dihydropteridine diphosphate + 4-(β-D-ribofuranosyl)aminobenzene-5'-phosphate <=> 2 H(+) + diphosphate(3-) + 7,8-H2pterin-6-yl-methyl-4-(β-D-ribofuranosyl)aminobenzene 5'-phosphate in the intracellular. MNXR55232_i, encoded by MetaCyc_GHGC_82_MONOMER.
- 2 H(+) + 2-Methyl-4-amino-5-hydroxymethylpyrimidine diphosphate + 2-(2-carboxy-4-methylthiazol-5-yl)ethyl phosphate <=> diphosphate(3-) + CO(2) + thiamine(1+) monophosphate(2-) in the intracellular. MNXR62640_i (EC 2.5.1.3), encoded by MetaCyc_GHGC_426_MONOMER.
- H(+) + 3-methyl-2-oxobutanoate <=> CO(2) + isobutyraldehyde in the intracellular. MNXR22886_i (EC 4.1.1.72), encoded by MetaCyc_GHGC_1415_MONOMER.
- H(+) + NADH(2-) + isobutyraldehyde <=> isobutanol + NAD(+) in the intracellular. MNXR22890_i (EC 1.1.1.1), encoded by MetaCyc_GHGC_822_MONOMER or MetaCyc_GHGC_2273_MONOMER or MetaCyc_GHGC_4348_MONOMER.
- H(+) + NADH(2-) + 2D-2,3,5/4,6-pentahydroxycyclohexanone <=> myo-inositol + NAD(+) in the intracellular. MNXR37199_i (EC 1.1.1.18), encoded by MetaCyc_GHGC_2515_MONOMER.
- H(+) + NADH(2-) + 3-indoleglycolaldehyde <=> NAD(+) + indole-3-glycol in the intracellular. MNXR22689_i (EC 1.1.1.1), encoded by MetaCyc_GHGC_822_MONOMER or MetaCyc_GHGC_2273_MONOMER or MetaCyc_GHGC_4348_MONOMER.
- 2 H(+) + NADH(2-) + sirohydrochlorin <=> H(+) + precorrin-2(7-) + NAD(+) in the intracellular. MNXR61936_i (EC 1.3.1.76), encoded by MetaCyc_GHGC_1446_MONOMER or MetaCyc_GHGC_2114_MONOMER.
- S-adenosyl-L-homocysteine + precorrin-2(7-) <=> S-adenosyl-L-methionine + precorrin-1(8-) in the intracellular. MNXR6043_i (EC 2.1.1.107), encoded by MetaCyc_GHGC_1444_MONOMER or MetaCyc_GHGC_2116_MONOMER.
- H(+) + S-adenosyl-L-homocysteine + precorrin-1(8-) <=> S-adenosyl-L-methionine + uroporphyrinogen III(8-) in the intracellular. S-adenosyl-L-methionine:uroporphyrinogen-III C-methyltransferase (EC 2.1.1.107), encoded by MetaCyc_GHGC_1446_MONOMER or MetaCyc_GHGC_2114_MONOMER.
- H(+) + 2 S-adenosyl-L-homocysteine + precorrin-2(7-) <=> 2 S-adenosyl-L-methionine + uroporphyrinogen III(8-) in the intracellular. MNXR5286_i (EC 2.1.1.107), encoded by MetaCyc_GHGC_1444_MONOMER or MetaCyc_GHGC_2116_MONOMER.
- S-adenosyl-L-homocysteine + a methylated methyl acceptor <=> S-adenosyl-L-methionine + a demethylated methyl acceptor in the intracellular. MNXR49698_i (EC 2.1.1.-), no gene assigned.
- H(+) + NADH(2-) + 2-methylbutanal <=> 2-methylbutan-1-ol + NAD(+) in the intracellular. MNXR22908_i (EC 1.1.1.1), encoded by MetaCyc_GHGC_822_MONOMER or MetaCyc_GHGC_2273_MONOMER or MetaCyc_GHGC_4348_MONOMER.
- 2 H(+) + NADH(2-) + urate <=> 9H-xanthine + H2O + NAD(+) in the intracellular. MNXR26379_i (EC 1.17.1.4), no gene assigned.
- H(+) + NADH(2-) + (5-hydroxyindol-3-yl)acetaldehyde <=> NAD(+) + 5-hydroxytryptophol in the intracellular. MNXR21032_i (EC 1.1.1.1), encoded by MetaCyc_GHGC_822_MONOMER or MetaCyc_GHGC_2273_MONOMER or MetaCyc_GHGC_4348_MONOMER.
- H(+) + NADH(2-) + 3,22-dioxochol-4-en-24-oyl-CoA <=> NAD(+) + 22-hydroxy-3-oxochol-4-en-24-oyl-CoA in the intracellular. MNXR22324_i (EC 1.1.1.35), encoded by MetaCyc_GHGC_5365_MONOMER.
- NAD(+) <=> cyclic ADP-ribose: C15H20N5O13P2 + nicotinamide in the intracellular. RXN-13872, no gene assigned.
- cyclic ADP-ribose: C15H20N5O13P2 + H2O <=> ADP-D-ribose + H(+) in the intracellular. RXN-13873, no gene assigned.
- H(+) + NADH(2-) + 4-hydroxybenzoyl-acetyl-CoA <=> 3-(4-hydroxyphenyl)-3-hydroxy-propionyl-CoA + NAD(+) in the intracellular. MNXR21331_i (EC 1.1.1.35), encoded by MetaCyc_GHGC_5365_MONOMER.
- H2O + 4-coumaroyl-CoA <=> 3-(4-hydroxyphenyl)-3-hydroxy-propionyl-CoA in the intracellular. MNXR21330_i (EC 4.2.1.17), encoded by MetaCyc_GHGC_2897_MONOMER or MetaCyc_GHGC_3476_MONOMER or MetaCyc_GHGC_4528_MONOMER or MetaCyc_GHGC_5026_MONOMER.
- 2 H(+) + L-2-amino-3-oxobutanoate <=> ammonioacetone + CO(2) in the intracellular. R03758 (EC 1.1.1.103), no gene assigned.
- H(+) + pyruvate + a [pyruvate dehydrogenase E2 protein] N6-lipoyl-L-lysine <=> CO(2) + a [pyruvate dehydrogenase E2 protein] N6-S-acetyldihydrolipoyl-L-lysine in the intracellular. MNXR24112_i (EC 1.2.4.1), encoded by MetaCyc_GHGC_2472_MONOMER or MetaCyc_GHGC_2473_MONOMER or MetaCyc_GHGC_2490_MONOMER or MetaCyc_GHGC_2491_MONOMER or MetaCyc_GHGC_3945_MONOMER or MetaCyc_GHGC_3946_MONOMER or MetaCyc_GHGC_3947_MONOMER.
- Thiamine diphosphate + a [pyruvate dehydrogenase E2 protein] N6-S-acetyldihydrolipoyl-L-lysine <=> a [pyruvate dehydrogenase E2 protein] N6-lipoyl-L-lysine + 2-Hydroxyethyl-ThPP in the intracellular. MNXR62612_i, encoded by MetaCyc_GHGC_2472_MONOMER or MetaCyc_GHGC_2473_MONOMER or MetaCyc_GHGC_2490_MONOMER or MetaCyc_GHGC_2491_MONOMER or MetaCyc_GHGC_3945_MONOMER or MetaCyc_GHGC_3946_MONOMER or MetaCyc_GHGC_3947_MONOMER.
- glycine + a [glycine-cleavage complex H protein] N6-lipoyl-L-lysine <=> a [glycine-cleavage complex H protein] N6-aminomethyldihydrolipoyl-L-lysine + CO(2) in the intracellular. MNXR20389_i (EC 1.4.4.2), encoded by MetaCyc_GHGC_4201_MONOMER or MetaCyc_GHGC_4202_MONOMER.
- 2 H(+) + 2-oxoglutarate + dioxygen <=> 3 CO(2) + H2O + ethene in the intracellular. 2-oxoglutarate:oxygen oxidoreductase (decarboxylating, ethylene-forming) (EC 1.13.12.19), no gene assigned.
- H(+) + N(omega)-hydroxyarginine + CO(2) + succinate(2-) <=> 2-oxoglutarate + dioxygen + L-argininium(1+) in the intracellular. MNXR9564_i (EC 1.14.11.34), no gene assigned.
- 3 H(+) + NH4(+) + 2 reduced ferredoxin + 2-oxoglutarate <=> 2 oxidized ferredoxin + H2O + L-glutamate in the intracellular. L-glutamate:ferredoxin oxidoreductase (deaminating) (EC 1.4.7.1), encoded by MetaCyc_GHGC_3618_MONOMER.
- ATP + an N10-formyl-tetrahydrofolate + L-glutamate <=> ADP + an N10-formyl-tetrahydrofolate + phosphate in the intracellular. MNXR37110_i (EC 6.3.2.17), no gene assigned.
- a 5,10-methylene-tetrahydrofolate + ATP + L-glutamate <=> a 5,10-methylene-tetrahydrofolate + ADP + phosphate in the intracellular. MNXR37935_i (EC 6.3.2.17), no gene assigned.
- a tetrahydrofolate-glutamate + ATP + L-glutamate <=> a tetrahydrofolate-glutamate + ADP + phosphate in the intracellular. MNXR37108_i (EC 6.3.2.17), no gene assigned.
- H(+) + 2-iminoacetate + hydrogen peroxide <=> glycine + dioxygen in the intracellular. MNXR22261_i (EC 1.4.3.19), encoded by MetaCyc_GHGC_770_MONOMER.
- 2-amino-3-hydroxybutanoic acid <=> glycine + acetaldehyde in the intracellular. MNXR63891_i (EC 4.1.2.5), encoded by MetaCyc_GHGC_5333_MONOMER or MetaCyc_GHGC_5334_MONOMER.
- H(+) + pyruvate <=> CO(2) + acetaldehyde in the intracellular. pyruvate carboxy-lyase (acetaldehyde-forming) (EC 4.1.1.1, 4.1.1.7, 4.1.1.72, 4.1.1.74, 4.1.1.82), no gene assigned.
- 2 H2O + acetaldehyde <=> hydrogen peroxide + ethanol in the intracellular. MNXR1047_i (EC 1.11.1.6), encoded by MetaCyc_GHGC_877_MONOMER or MetaCyc_GHGC_1160_MONOMER or MetaCyc_GHGC_2955_MONOMER.
- ethanol + phosphate <=> ethyl phosphate(2-) + H2O in the intracellular. MNXR23435_i (EC 3.1.3.1), encoded by MetaCyc_GHGC_2930_MONOMER or MetaCyc_GHGC_4323_MONOMER.
- H(+) + 3-methyl-2-oxobutanoate + an [apo BCAA dehydrogenase E2 protein] N6-lipoyl-L-lysine <=> an [apo BCAA dehydrogenase E2 protein] N6-S-[2-methylpropanoyl]dihydrolipoyl-L-lysine + CO(2) in the intracellular. MNXR61463_i (EC 1.2.4.4), encoded by MetaCyc_GHGC_4136_MONOMER or MetaCyc_GHGC_4137_MONOMER.
- isobutyryl-CoA + an [apo BCAA dehydrogenase E2 protein] N6-dihydrolipoyl-L-lysine <=> an [apo BCAA dehydrogenase E2 protein] N6-S-[2-methylpropanoyl]dihydrolipoyl-L-lysine + CoA in the intracellular. MNXR19382_i (EC 2.3.1.168), no gene assigned.
- 2 Fe(2+) + 2 dioxygen <=> 2 Fe(3+) + 2 superoxide in the intracellular. MNXR22215_i, no gene assigned.
- 2 H(+) + 2 superoxide <=> hydrogen peroxide + dioxygen in the intracellular. superoxide:superoxide oxidoreductase (EC 1.15.1.1), encoded by MetaCyc_GHGC_1486_MONOMER or MetaCyc_GHGC_4251_MONOMER or MetaCyc_GHGC_4921_MONOMER or MetaCyc_GHGC_5469_MONOMER.
- H(+) + ascorbate + hydrogen peroxide <=> dioxygen + L-gulono-1,4-lactone in the intracellular. L-gulonolactone oxidase (EC 1.1.3.8), encoded by MetaCyc_GHGC_696_MONOMER.
- H(+) + H2O + (3,4-dihydroxyphenyl)acetate + FAD <=> H(+) + FADH2 + dioxygen + 4-hydroxyphenylacetate in the intracellular. MNXR63548_i (EC 1.14.14.9), encoded by MetaCyc_GHGC_2034_MONOMER.
- H(+) + butanal + H2O + flavin mononucleotide + HSO(3)(-) <=> FMNH2 + dioxygen + butane-1-sulfonate in the intracellular. MNXR55407_i (EC 1.14.14.5), encoded by MetaCyc_GHGC_2850_MONOMER.
- H(+) + H2O + glycolaldehyde + flavin mononucleotide + HSO(3)(-) <=> 2-hydroxyethane-1-sulfonate + FMNH2 + dioxygen in the intracellular. MNXR55404_i (EC 1.14.14.5), encoded by MetaCyc_GHGC_2850_MONOMER.
- 2 H2O + 4 ferricytochrome c <=> 4 a reduced c-type cytochrome + dioxygen in the intracellular. MNXR61914_i (EC 1.9.3.1), encoded by MetaCyc_GHGC_3916_MONOMER or MetaCyc_GHGC_3917_MONOMER or MetaCyc_GHGC_3918_MONOMER or MetaCyc_GHGC_3919_MONOMER.
- (S)-lactate + 2 ferricytochrome c <=> 2 a reduced c-type cytochrome + pyruvate in the intracellular. MNXR61999_i (EC 1.1.2.3), encoded by MetaCyc_GHGC_1322_MONOMER or MetaCyc_GHGC_1894_MONOMER or MetaCyc_GHGC_4883_MONOMER or MetaCyc_GHGC_5012_MONOMER.
- pyruvate + hydroxylamine <=> H2O + pyruvate oxime in the intracellular. MNXR22557_i, no gene assigned.
- pyruvate + an electron-transfer-related quinol <=> an electron-transfer-related quinone + (R)-lactate in the intracellular. MNXR49244_i (EC 1.1.5.-), no gene assigned.
- NH4(+) + pyruvate + an electron-transfer-related quinol <=> D-alanine zwitterion + H2O + an electron-transfer-related quinone in the intracellular. MNXR49238_i (EC 1.4.5.-), no gene assigned.
- H(+) + a peptidoglycan with D,D cross-link (S. aureus) + 4 D-alanine zwitterion + Undecaprenyl diphosphate <=> 2 a peptidoglycan dimer (S. aureus) + 3 H2O in the intracellular. MNXR62278_i (EC 3.4.16.4), encoded by MetaCyc_GHGC_15_MONOMER or MetaCyc_GHGC_1294_MONOMER or MetaCyc_GHGC_1487_MONOMER or MetaCyc_GHGC_1921_MONOMER or MetaCyc_GHGC_2028_MONOMER or MetaCyc_GHGC_2276_MONOMER or MetaCyc_GHGC_2504_MONOMER or MetaCyc_GHGC_2531_MONOMER or MetaCyc_GHGC_2563_MONOMER or MetaCyc_GHGC_2959_MONOMER or MetaCyc_GHGC_3152_MONOMER or MetaCyc_GHGC_3197_MONOMER or MetaCyc_GHGC_3294_MONOMER or MetaCyc_GHGC_3519_MONOMER or MetaCyc_GHGC_4055_MONOMER or MetaCyc_GHGC_4518_MONOMER or MetaCyc_GHGC_4862_MONOMER or MetaCyc_GHGC_5028_MONOMER or MetaCyc_GHGC_5413_MONOMER.
- a peptidoglycan dimer (meso-diaminopimelate containing) + 2 H2O <=> a peptidoglycan with D,D cross-links (meso-diaminopimelate containing) + 2 D-alanine zwitterion + Undecaprenyl diphosphate in the intracellular. MNXR62348_i (EC 3.4.16.4), encoded by MetaCyc_GHGC_15_MONOMER or MetaCyc_GHGC_1294_MONOMER or MetaCyc_GHGC_1487_MONOMER or MetaCyc_GHGC_1921_MONOMER or MetaCyc_GHGC_2028_MONOMER or MetaCyc_GHGC_2276_MONOMER or MetaCyc_GHGC_2504_MONOMER or MetaCyc_GHGC_2531_MONOMER or MetaCyc_GHGC_2563_MONOMER or MetaCyc_GHGC_2959_MONOMER or MetaCyc_GHGC_3152_MONOMER or MetaCyc_GHGC_3197_MONOMER or MetaCyc_GHGC_3294_MONOMER or MetaCyc_GHGC_3519_MONOMER or MetaCyc_GHGC_4055_MONOMER or MetaCyc_GHGC_4518_MONOMER or MetaCyc_GHGC_4862_MONOMER or MetaCyc_GHGC_5028_MONOMER or MetaCyc_GHGC_5413_MONOMER.
- H(+) + a peptidoglycan with D,D cross-link (E. faecium) + 4 D-alanine zwitterion + Undecaprenyl diphosphate <=> 2 a peptidoglycan dimer (E. faeciums) + 3 H2O in the intracellular. MNXR62358_i (EC 3.4.16.4), encoded by MetaCyc_GHGC_15_MONOMER or MetaCyc_GHGC_1294_MONOMER or MetaCyc_GHGC_1487_MONOMER or MetaCyc_GHGC_1921_MONOMER or MetaCyc_GHGC_2028_MONOMER or MetaCyc_GHGC_2276_MONOMER or MetaCyc_GHGC_2504_MONOMER or MetaCyc_GHGC_2531_MONOMER or MetaCyc_GHGC_2563_MONOMER or MetaCyc_GHGC_2959_MONOMER or MetaCyc_GHGC_3152_MONOMER or MetaCyc_GHGC_3197_MONOMER or MetaCyc_GHGC_3294_MONOMER or MetaCyc_GHGC_3519_MONOMER or MetaCyc_GHGC_4055_MONOMER or MetaCyc_GHGC_4518_MONOMER or MetaCyc_GHGC_4862_MONOMER or MetaCyc_GHGC_5028_MONOMER or MetaCyc_GHGC_5413_MONOMER.
- D-alanine zwitterion + a N-acetylglucosamine--N-acetylmuramyl-(tetrapeptide) pyrophosphoryl-undecaprenol <=> a lipid II + H2O in the intracellular. MNXR19851_i (EC 3.4.16.4), encoded by MetaCyc_GHGC_15_MONOMER or MetaCyc_GHGC_1294_MONOMER or MetaCyc_GHGC_1487_MONOMER or MetaCyc_GHGC_1921_MONOMER or MetaCyc_GHGC_2028_MONOMER or MetaCyc_GHGC_2276_MONOMER or MetaCyc_GHGC_2504_MONOMER or MetaCyc_GHGC_2531_MONOMER or MetaCyc_GHGC_2563_MONOMER or MetaCyc_GHGC_2959_MONOMER or MetaCyc_GHGC_3152_MONOMER or MetaCyc_GHGC_3197_MONOMER or MetaCyc_GHGC_3294_MONOMER or MetaCyc_GHGC_3519_MONOMER or MetaCyc_GHGC_4055_MONOMER or MetaCyc_GHGC_4518_MONOMER or MetaCyc_GHGC_4862_MONOMER or MetaCyc_GHGC_5028_MONOMER or MetaCyc_GHGC_5413_MONOMER.
- D-alanine zwitterion + UDP-N-acetylmuramoyl-L-alanyl-γ-D-glutamyl-L-lysyl-D-alanine <=> UDP-N-acetylmuramoyl-L-alanyl-gamma-D-glutamyl-L-lysyl-D-alanyl-D-alanine(3-) + H2O in the intracellular. MNXR35070_i (EC 3.4.17.14), encoded by MetaCyc_GHGC_15_MONOMER or MetaCyc_GHGC_1294_MONOMER or MetaCyc_GHGC_1487_MONOMER or MetaCyc_GHGC_1921_MONOMER or MetaCyc_GHGC_2028_MONOMER or MetaCyc_GHGC_2276_MONOMER or MetaCyc_GHGC_2504_MONOMER or MetaCyc_GHGC_2531_MONOMER or MetaCyc_GHGC_2563_MONOMER or MetaCyc_GHGC_2959_MONOMER or MetaCyc_GHGC_3152_MONOMER or MetaCyc_GHGC_3197_MONOMER or MetaCyc_GHGC_3294_MONOMER or MetaCyc_GHGC_3519_MONOMER or MetaCyc_GHGC_4055_MONOMER or MetaCyc_GHGC_4518_MONOMER or MetaCyc_GHGC_4862_MONOMER or MetaCyc_GHGC_5028_MONOMER or MetaCyc_GHGC_5413_MONOMER.